A KEGG organism pathway
Organism: Shinella oryzae (Prokaryotes > Bacteria > Alphaproteobacteria > Shinella)
The steps and any description are KEGG's general ones. This genome's genes are matched to them by orthology.
Only part of this genome's gene assignments is listed here.

## Reactions
- Sulfate => Adenylyl sulfate. ATP + Sulfate <=> Diphosphate + Adenylyl sulfate (R00529, EC 2.7.7.4). Catalysed by sulfate adenylyltransferase subunit 1: cysN (K6301_03225); sulfate adenylyltransferase subunit 2: cysD (K6301_03230).

This pathway is Sulfur cycle - Shinella oryzae.
KEGG pathway soj01320
Class: Pathway map

Sulfur is one of the six most common chemical elements CHNOPS that constitute living organisms. This map shows a biogeochemical cycle of sulfur compounds and how different microorganisms are responsible for chemical transformations under different environments including atmospheric, hydrospheric and lithospheric environments. Details of chemical reactions and responsible enzymes are shown in map00920 for Sulfur metabolism. Here chemical transformations are represented by KEGG modules, including sulfur reduction from elemental sulfur to hydrogen sulfide by sulfur-reducing bacteria and archaea, sulfide oxidation from hydrogen sulfide to elemental sulfur by sulfur-oxidizing phototrophs, sulfur oxidataion from thiosulfate to sulfate by sulfur-oxidizing chemotrophs, dissimilatory sulfate reduction by sulfate-reducing bacteria and archaea, and assimilatory sulfate reduction by both prokaryotes and eukaryotes excluding animals.

## Modules complete in this genome
- Cysteine biosynthesis, serine => cysteine (M00021)
